ubiquinol-10 biosynthesis (prokaryotic) in an organism or community that the file does not name
Subsystem of 4_Group3_ENRICHMENT (AuReMe/MeneVal), a genome-scale metabolic model of an organism or community that the file does not name. It holds 4 reactions and 4 genes.
The model file names no subsystems; reactions are grouped by the subsystem or pathway that their identifiers have in BiGG, VMH, KEGG or MetaCyc, so a group may be only a fragment of its pathway.

1. 4-hydroxybenzoate decaprenyltransferase
   all-trans-decaprenyl diphosphate + 4-Hydroxybenzoate -> diphosphate + 4-hydroxy-3-decaprenylbenzoate  (cytosol)
   Genes: c5010

2. RXN-9231
   4-hydroxy-3-decaprenylbenzoate + H+ -> 2-decaprenylphenol + CO2  (cytosol)
   Genes: c4790

3. RXN-9232
   2-decaprenylphenol + dioxygen + NADPH + H+ -> H2O + 3-(all-trans-decaprenyl)benzene-1,2-diol + NADP+  (cytosol)
   Genes: c4784

4. 3-demethylubiquinone-9 3-methyltransferase
   S-adenosyl-L-methionine + 3-demethylubiquinol-10 -> H+ + S-adenosyl-L-homocysteine + ubiquinol-10  (cytosol)
   Genes: c2774